One subsystem of AGORA2 Pseudomonas putida H8234, a genome-scale metabolic model of Pseudomonas putida H8234, version 2.01: 12 reactions and 12 genes.
Reactions are grouped by the subsystem they have in other AGORA2 strains.

1. adenylsuccinate lyase, EC 4.3.2.2
   N6-(1,2-Dicarboxyethyl)-AMP ⇌ AMP + Fumarate  (cytoplasm)
   Genes: L483_RS22030
   Rhea 16856; KEGG R01083; MetaNetX MNXR95493

2. adenylosuccinate lyase, EC 4.3.2.2
   (S)-2-[5-Amino-1-(5-phospho-D-ribosyl)imidazole-4-carboxamido]succinate ⇌ 5-Amino-1-(5-Phospho-D-ribosyl)imidazole-4-carboxamide + Fumarate  (cytoplasm)
   Genes: L483_RS22030
   MetaNetX MNXR95494

3. Phosphoribosylaminoimidazolecarboxamide Formyltransferase, EC 2.1.2.3
   10-Formyltetrahydrofolate + 5-Amino-1-(5-Phospho-D-ribosyl)imidazole-4-carboxamide ⇌ 5-Formamido-1-(5-phospho-D-ribosyl)imidazole-4-carboxamide + 5,6,7,8-Tetrahydrofolate  (cytoplasm)
   Genes: 1331671.3.5676_12.peg
   Rhea 22195; KEGG R04560; MetaNetX MNXR95639

4. IMP Cyclohydrolase, EC 2.1.2.3, 3.5.4.10
   H2O + IMP ⇌ 5-Formamido-1-(5-phospho-D-ribosyl)imidazole-4-carboxamide  (cytoplasm)
   Genes: 1331671.3.5676_12.peg
   Rhea 18448; KEGG R01127; MetaNetX MNXR100783

5. Glutamine Phosphoribosyldiphosphate Amidotransferase, EC 2.4.2.14
   L-glutamine + H2O + 5-Phospho-alpha-D-ribose 1-diphosphate → L-glutamate + Diphosphate + 5-Phospho-beta-D-ribosylamine  (cytoplasm)
   Genes: 1331671.3.1435.peg
   Rhea 14908; KEGG R01072; MetaNetX MNXR100287

6. phosphoribosylglycinamide synthetase, EC 6.3.4.13
   ATP + Glycine + 5-Phospho-beta-D-ribosylamine → ADP + N1-(5-Phospho-D-ribosyl)glycinamide + H+ + phosphate  (cytoplasm)
   Genes: 1331671.3.5677.peg
   MetaNetX MNXR69784

7. phosphoribosylglycinamide formyltransferase, irreversible, EC 2.1.2.2
   10-Formyltetrahydrofolate + N1-(5-Phospho-D-ribosyl)glycinamide → N2-Formyl-N1-(5-phospho-D-ribosyl)glycinamide + H+ + 5,6,7,8-Tetrahydrofolate  (cytoplasm)
   Genes: 1331671.3.1014_4.peg or 1331671.3.1157_3.peg
   MetaNetX MNXR2551

8. Phosphoribosylformylglycinamidine Synthase, EC 6.3.5.3
   ATP + N2-Formyl-N1-(5-phospho-D-ribosyl)glycinamide + L-glutamine + H2O → ADP + 2-(Formamido)-N1-(5-phospho-D-ribosyl)acetamidine + L-glutamate + H+ + phosphate  (cytoplasm)
   Genes: 1331671.3.987_5_6.peg or 1331671.3.987_5_6.peg
   MetaNetX MNXR103165

9. phosphoribosylaminoimidazole synthase, EC 6.3.3.1
   ATP + 2-(Formamido)-N1-(5-phospho-D-ribosyl)acetamidine → ADP + 5-amino-1-(5-phospho-D-ribosyl)imidazole + 2 H+ + phosphate  (cytoplasm)
   Genes: 1331671.3.1158_8.peg
   MetaNetX MNXR103157

10. Phosphoribosylaminoimidazole carboxylase, EC 4.1.1.21
   5-amino-1-(5-phospho-D-ribosyl)imidazole + ATP + Bicarbonate → 5-amino-1-(5-phospho-D-ribosyl)imidazole-4-carboxylate + ADP + H+ + phosphate  (cytoplasm)
   Genes: 1331671.3.6193_9.peg or 1331671.3.6194_22.peg
   MetaNetX MNXR79878

11. phosphoribosylaminoimidazolesuccinocarboxamide synthase, EC 6.3.2.6
   5-amino-1-(5-phospho-D-ribosyl)imidazole-4-carboxylate + L-aspartate + ATP → (S)-2-[5-Amino-1-(5-phospho-D-ribosyl)imidazole-4-carboxamido]succinate + ADP + H+ + phosphate  (cytoplasm)
   Genes: 1331671.3.4887_10.peg
   MetaNetX MNXR103158

12. GAR transformylase-T, EC 2.1.2.-
   ATP + Formate + N1-(5-Phospho-D-ribosyl)glycinamide → ADP + N2-Formyl-N1-(5-phospho-D-ribosyl)glycinamide + H+ + phosphate  (cytoplasm)
   Genes: L483_RS05135
   MetaNetX MNXR2552

Genes: L483_RS22030, 1331671.3.5676_12.peg, 1331671.3.6193_9.peg, 1331671.3.6194_22.peg, 1331671.3.1014_4.peg, 1331671.3.1157_3.peg, L483_RS05135, 1331671.3.1435.peg, 1331671.3.5677.peg, 1331671.3.1158_8.peg, 1331671.3.4887_10.peg, 1331671.3.987_5_6.peg

Subsystem: Purine synthesis